One subsystem of reduced_model_S33 (LewisLabUCSD/iCHO3K), a genome-scale metabolic model of an organism or community that the file does not name: 20 reactions and 24 genes.

- h2o + 2-aminoacrylate → ammonium + pyruvate in the cytosol. 2-Aminoacrylate hydrolysis (EC 4.3.1.17), encoded by Sds or Sdsl.
- pyruvate + l-serine → l-alanine + hydroxypyruvate in the cytosol. L-Serine:pyruvate aminotransferase Glycine, serine and threonine metabolism EC:2.6.1.51, encoded by Agxt.
- h2o + nicotinamide adenine dinucleotide phosphate + methylglyoxal → 2 proton + nicotinamide adenine dinucleotide phosphate - reduced + pyruvate in the cytosol. Aldose reductase (EC 1.2.1.19, 1.2.1.23, 1.2.1.49), encoded by Akr1b1.
- h2o + nicotinamide adenine dinucleotide + betaine aldehyde ⇌ 2 proton + nicotinamide adenine dinucleotide - reduced + glycine betaine in the cytosol. p-cumic alcohol:NAD+ oxidoreductase Glycine, serine and threonine metabolism EC:1.2.1.8, encoded by Aldh7a1 or Aldh9a1.
- h2o + nicotinamide adenine dinucleotide phosphate + betaine aldehyde ⇌ 2 proton + nicotinamide adenine dinucleotide phosphate - reduced + glycine betaine in the cytosol. p-Cumic alcohol:NADP+ oxidoreductase Glycine, serine and threonine metabolism EC:1.2.1.8, encoded by Aldh7a1.
- flavin adenine dinucleotide oxidized + choline c5h14no → flavin adenine dinucleotide reduced + betaine aldehyde in the mitochondrion. choline dehydrogenase (FAD acceptor), mitochondrial (EC 1.1.99.1), encoded by Chdh.
- h2o + nicotinamide adenine dinucleotide + betaine aldehyde → 2 proton + nicotinamide adenine dinucleotide - reduced + glycine betaine in the mitochondrion. betaine-aldehyde dehydrogenase, mitochondrial (EC 1.2.1.8), encoded by Aldh7a1.
- 5,6,7,8-tetrahydrofolate + l-serine ⇌ glycine + h2o + 5,10-methylenetetrahydrofolate in the mitochondrion. glycine hydroxymethyltransferase, reversible, mitochondrial (EC 2.1.2.1), encoded by Shmt2 or Shmt1.
- glycine + proton + succinyl-coa → coenzyme a + co2 + 5-amino-4-oxopentanoate in the mitochondrion. 5-aminolevulinate synthase (EC 2.3.1.37), encoded by Alas2 or Alas1.
- glycine + proton + lipoylprotein s2x ⇌ co2 + s aminomethyldihydrolipoylprotein ch6ns2x in the mitochondrion. glycine-cleavage complex (lipoylprotein), mitochondrial (EC 1.4.4.2), encoded by Gldc and (Gcsh or LOC100756550).
- 5,6,7,8-tetrahydrofolate + s aminomethyldihydrolipoylprotein ch6ns2x → ammonium + 5,10-methylenetetrahydrofolate + dihydrolipolprotein h2s2x in the mitochondrion. glycine-cleavage complex (lipoylprotein) irreversible, mitochondrial (EC 2.1.2.10), encoded by Amt and (Gcsh or LOC100756550).
- nicotinamide adenine dinucleotide + dihydrolipolprotein h2s2x ⇌ proton + nicotinamide adenine dinucleotide - reduced + lipoylprotein s2x in the mitochondrion. glycine-cleavage complex (lipoylprotein), mitochondrial (EC 1.8.1.4), encoded by Dld or LOC100774281.
- o2 + glycolate c2h3o3 → hydrogen peroxide + glyoxylate in the cytosol. Glycolate:Oxygen 2-Oxidoreductase, encoded by Hao1 or Hao2.
- nicotinamide adenine dinucleotide + 3-phospho-d-glycerate → proton + nicotinamide adenine dinucleotide - reduced + 3-phosphohydroxypyruvate in the cytosol. phosphoglycerate dehydrogenase (EC 1.1.1.95), encoded by Phgdh.
- l-glutamate(1-) + 3-phosphohydroxypyruvate → 2-oxoglutarate + o-phospho-l-serine in the cytosol. phosphoserine transaminase (EC 2.6.1.52), encoded by Psat1.
- h2o + o-phospho-l-serine → phosphate + l-serine in the cytosol. phosphoserine phosphatase (L-serine) (EC 3.1.3.3), encoded by Psph.
- l-serine + 5,6,7,8-tetrahydrofolate ⇌ h2o + glycine + 5,10-methylenetetrahydrofolate in the cytosol. glycine hydroxymethyltransferase, reversible (EC 2.1.2.1), encoded by Shmt1.
- l-serine ⇌ d-serine in the cytosol. serine racemase (EC 5.1.1.10, 5.1.1.18), encoded by Srr.
- pyruvate + l-serine → l-alanine + hydroxypyruvate in the mitochondrion. serine-pyruvate aminotransferase, encoded by Agxt2.
- nicotinamide adenine dinucleotide + dihydrolipoamide c8h17nos2 ⇌ proton + nicotinamide adenine dinucleotide - reduced + lipoamide c8h15nos2 in the mitochondrion. dihydrolipoamide dehydrogenase (EC 1.8.1, 1.8.1.4), encoded by Dld and (Gcsh or LOC100756550).

Genes: Sds, Sdsl, Alas2, Alas1, Akr1b1, Aldh7a1, Aldh9a1, Chdh, Gldc, Gcsh, LOC100756550, Amt, Dld, LOC100774281, Shmt1, Shmt2, Hao1, Hao2, Phgdh, Psat1, Psph, Agxt, Srr, Agxt2

Subsystem: GLYCINE, SERINE, ALANINE AND THREONINE METABOLISM